One subsystem of SRR9220622.asm1 (Gibbons-Lab/2021_microbiome_course_data), a genome-scale metabolic model of an organism or community that the file does not name: 282 reactions and 14 genes (part 2 of 2).
The model file names no subsystems; reactions are grouped by the subsystem or pathway that their identifiers have in BiGG, VMH, KEGG or MetaCyc, so a group may be only a fragment of its pathway.

140. Glycine betaine transport via diffusion (extracellular to periplasm)
   Glycine betaine [extracellular space] ⇌ Glycine betaine [periplasm]
   Genes: k141_148_30 or k141_209_69 or k141_411_328 or k141_48_101 or k141_549_40

141. Glycerol-2-phosphate transport via diffusion (extracellular to periplasm)
   Glycerol 2-phosphate [extracellular space] ⇌ Glycerol 2-phosphate [periplasm]
   Genes: k141_148_30 or k141_209_69 or k141_411_328 or k141_48_101 or k141_549_40

142. Glycerol-3-phosphate transport via diffusion (extracellular to periplasm)
   Glycerol 3-phosphate [extracellular space] ⇌ Glycerol 3-phosphate [periplasm]
   Genes: k141_148_30 or k141_209_69 or k141_411_328 or k141_48_101 or k141_549_40

143. D-glycerate transport via diffusion (extracellular to periplasm)
   (R)-Glycerate [extracellular space] ⇌ (R)-Glycerate [periplasm]
   Genes: k141_148_30 or k141_209_69 or k141_411_328 or k141_48_101 or k141_549_40

144. Glycolate transport via diffusion (extracellular to periplasm)
   Glycolate [extracellular space] ⇌ Glycolate [periplasm]
   Genes: k141_148_30 or k141_209_69 or k141_411_328 or k141_48_101 or k141_549_40

145. Glycerol transport via diffusion (extracellular to periplasm)
   Glycerol [extracellular space] ⇌ Glycerol [periplasm]
   Genes: k141_148_30 or k141_209_69 or k141_411_328 or k141_48_101 or k141_549_40

146. Glycine transport via diffusion (extracellular to periplasm)
   Glycine [extracellular space] ⇌ Glycine [periplasm]
   Genes: k141_148_30 or k141_209_69 or k141_411_328 or k141_48_101 or k141_549_40

147. GMP transport via diffusion (extracellular to periplasm)
   GMP [extracellular space] ⇌ GMP [periplasm]
   Genes: k141_148_30 or k141_209_69 or k141_411_328 or k141_48_101 or k141_549_40

148. Guanosine transport via diffusion (extracellular to periplasm)
   Guanosine [extracellular space] ⇌ Guanosine [periplasm]
   Genes: k141_148_30 or k141_209_69 or k141_411_328 or k141_48_101 or k141_549_40

149. Glutathione transport via diffusion (extracellular to periplasm)
   Reduced glutathione [extracellular space] ⇌ Reduced glutathione [periplasm]
   Genes: k141_148_30 or k141_209_69 or k141_411_328 or k141_48_101 or k141_549_40

150. GTP transport via diffusion (extracellular to periplasm)
   GTP [extracellular space] ⇌ GTP [periplasm]
   Genes: k141_148_30 or k141_209_69 or k141_411_328 or k141_48_101 or k141_549_40

151. Hydrogen peroxide transport via diffusion (external)
   Hydrogen peroxide [extracellular space] ⇌ Hydrogen peroxide [periplasm]
   Genes: k141_148_30 or k141_209_69 or k141_411_328 or k141_48_101 or k141_549_40 (can also be spontaneous)

152. H2O transport via diffusion (extracellular to periplasm)
   H2O [extracellular space] ⇌ H2O [periplasm]
   Genes: k141_148_30 or k141_209_41 or k141_209_69 or k141_343_4 or k141_411_328 or k141_48_101 or k141_48_75 or k141_549_40 (can also be spontaneous)

153. H2s transport via diffusion (extracellular to periplasm)
   Hydrogen sulfide [extracellular space] ⇌ Hydrogen sulfide [periplasm]
   Genes: k141_148_30 or k141_209_69 or k141_411_328 or k141_48_101 or k141_549_40

154. Hydrogen transport via diffusion (extracellular to periplasm)
   Hydrogen [extracellular space] ⇌ Hydrogen [periplasm]
   Genes: k141_148_30 or k141_209_69 or k141_411_328 or k141_48_101 or k141_549_40 or (k141_209_26 and k141_50_36)

155. 3-hydroxycinnamic acid transport via diffusion (extracellular to periplasm)
   3-hydroxycinnamic acid [extracellular space] ⇌ 3-hydroxycinnamic acid [periplasm]
   Genes: k141_148_30 or k141_209_69 or k141_411_328 or k141_48_101 or k141_549_40

156. Mercury (Hg+2) transport via diffusion (extracellular to periplasm)
   Mercury charged 2 [extracellular space] ⇌ Mercury charged 2 [periplasm]
   Genes: k141_148_30 or k141_209_69 or k141_411_328 or k141_48_101 or k141_549_40

157. L-histidine transport via diffusion (extracellular to periplasm)
   L-Histidine [extracellular space] ⇌ L-Histidine [periplasm]
   Genes: k141_148_30 or k141_209_69 or k141_411_328 or k141_48_101 or k141_549_40

158. L-homoserine transport via diffusion (extracellular to periplasm)
   L-Homoserine [extracellular space] ⇌ L-Homoserine [periplasm]
   Genes: k141_148_30 or k141_209_69 or k141_411_328 or k141_48_101 or k141_549_40

159. 3-(3-hydroxyphenyl)propionate transport via diffusion (extracellular to periplasm)
   3-(3-hydroxy-phenyl)propionate [extracellular space] ⇌ 3-(3-hydroxy-phenyl)propionate [periplasm]
   Genes: k141_148_30 or k141_209_69 or k141_411_328 or k141_48_101 or k141_549_40

160. Hexanoate transport via diffusion (extracellular to periplasm)
   Hexanoate (n-C6:0) [extracellular space] ⇌ Hexanoate (n-C6:0) [periplasm]
   Genes: k141_148_30 or k141_209_69 or k141_411_328 or k141_48_101 or k141_549_40

161. Hypoxanthine transport via diffusion (extracellular to periplasm)
   Hypoxanthine [extracellular space] ⇌ Hypoxanthine [periplasm]
   Genes: k141_148_30 or k141_209_69 or k141_411_328 or k141_48_101 or k141_549_40

162. Proton transport via diffusion (extracellular to periplasm)
   H+ [extracellular space] ⇌ H+ [periplasm]
   Genes: k141_148_30 or k141_209_69 or k141_411_328 or k141_48_101 or k141_549_40

163. Citrate transport via diffusion extracellular to periplasm
   Isocitrate [extracellular space] ⇌ Isocitrate [periplasm]
   Genes: k141_148_30 or k141_209_69 or k141_48_101 or k141_549_40

164. L-idonate transport via diffusion (extracellular to periplasm)
   L-Idonate [extracellular space] ⇌ L-Idonate [periplasm]
   Genes: k141_148_30 or k141_209_69 or k141_411_328 or k141_48_101 or k141_549_40

165. L-isoleucine transport via diffusion (extracellular to periplasm)
   L-Isoleucine [extracellular space] ⇌ L-Isoleucine [periplasm]
   Genes: k141_148_30 or k141_209_69 or k141_411_328 or k141_48_101 or k141_549_40

166. IMP transport via diffusion (extracellular to periplasm)
   IMP [extracellular space] ⇌ IMP [periplasm]
   Genes: k141_148_30 or k141_209_69 or k141_411_328 or k141_48_101 or k141_549_40

167. Indole transport via diffusion (extracellular to periplasm)
   Indole [extracellular space] ⇌ Indole [periplasm]
   Genes: k141_148_30 or k141_209_69 or k141_411_328 or k141_48_101 or k141_549_40

168. Inositol transport via diffusion (extracellular to periplasm)
   Myo-Inositol [extracellular space] ⇌ Myo-Inositol [periplasm]
   Genes: k141_148_30 or k141_209_69 or k141_411_328 or k141_48_101 or k141_549_40

169. Isethionate transport via diffusion (extracellular to periplasm)
   Isethionic acid [extracellular space] ⇌ Isethionic acid [periplasm]
   Genes: k141_148_30 or k141_209_69 or k141_411_328 or k141_48_101 or k141_549_40

170. Potassium transport via diffusion (extracellular to periplasm)
   Potassium [extracellular space] ⇌ Potassium [periplasm]
   Genes: k141_148_30 or k141_209_69 or k141_411_328 or k141_48_101 or k141_549_40

171. L-alanyl-D-glutamate transport via diffusion (extracellular to periplasm)
   L-alanine-D-glutamate [extracellular space] ⇌ L-alanine-D-glutamate [periplasm]
   Genes: k141_148_30 or k141_209_69 or k141_48_101 or k141_549_40

172. L-alanyl-L-glutamate transport via diffusion (extracellular to periplasm)
   L-alanine-L-glutamate [extracellular space] ⇌ L-alanine-L-glutamate [periplasm]
   Genes: k141_148_30 or k141_209_69 or k141_48_101 or k141_549_40

173. Lactose transport via diffusion (extracellular to periplasm)
   Lactose [extracellular space] ⇌ Lactose [periplasm]
   Genes: k141_148_30 or k141_209_69 or k141_411_328 or k141_48_101 or k141_549_40

174. L-leucine transport via diffusion (extracellular to periplasm)
   L-Leucine [extracellular space] ⇌ L-Leucine [periplasm]
   Genes: k141_148_30 or k141_209_69 or k141_411_328 or k141_48_101 or k141_549_40

175. Lipoate transport via diffusion (extracellular to periplasm)
   Lipoate [extracellular space] ⇌ Lipoate [periplasm]
   Genes: k141_148_30 or k141_209_69 or k141_48_101 or k141_549_40

176. L-lysine transport via diffusion (extracellular to periplasm)
   L-Lysine [extracellular space] ⇌ L-Lysine [periplasm]
   Genes: k141_148_30 or k141_209_69 or k141_411_328 or k141_48_101 or k141_549_40

177. L-Lyxose transport via diffusion (extracellular to periplasm)
   L-Lyxose [extracellular space] ⇌ L-Lyxose [periplasm]
   Genes: k141_148_30 or k141_209_69 or k141_411_328 or k141_48_101 or k141_549_40

178. L-lactate transport via diffusion (extracellular to periplasm)
   L-Lactate [extracellular space] ⇌ L-Lactate [periplasm]
   Genes: k141_148_30 or k141_209_69 or k141_411_328 or k141_48_101 or k141_549_40

179. D-Malate transport via diffusion (extracellular to periplasm)
   D-Malate [extracellular space] ⇌ D-Malate [periplasm]
   Genes: k141_148_30 or k141_209_69 or k141_411_328 or k141_48_101 or k141_549_40

180. Malate transport via diffusion (extracellular to periplasm)
   L-Malate [extracellular space] ⇌ L-Malate [periplasm]
   Genes: k141_148_30 or k141_209_69 or k141_411_328 or k141_48_101 or k141_549_40

181. Mannose 6-phosphate transport via diffusion (extracellular to periplasm)
   D-Mannose 6-phosphate [extracellular space] ⇌ D-Mannose 6-phosphate [periplasm]
   Genes: k141_148_30 or k141_209_69 or k141_411_328 or k141_48_101 or k141_549_40

182. 2-O-alpha-mannosyl-D-glycerate transport via diffusion (extracellular to periplasm)
   2(alpha-D-Mannosyl)-D-glycerate [extracellular space] ⇌ 2(alpha-D-Mannosyl)-D-glycerate [periplasm]
   Genes: k141_148_30 or k141_209_69 or k141_411_328 or k141_48_101 or k141_549_40

183. D-mannose transport via diffusion (extracellular to periplasm)
   D-Mannose [extracellular space] ⇌ D-Mannose [periplasm]
   Genes: k141_148_30 or k141_209_69 or k141_411_328 or k141_48_101 or k141_549_40

184. Melibiose transport via diffusion (extracellular to periplasm)
   Melibiose [extracellular space] ⇌ Melibiose [periplasm]
   Genes: k141_148_30 or k141_209_69 or k141_411_328 or k141_48_101 or k141_549_40

185. Methanol transport via diffusion (extracellular to periplasm)
   Methanol [extracellular space] ⇌ Methanol [periplasm]
   Genes: k141_148_30 or k141_209_69 or k141_48_101 or k141_549_40 (can also be spontaneous)

186. D-methionine transport via diffusion (extracellular to periplasm)
   D-Methionine [extracellular space] ⇌ D-Methionine [periplasm]
   Genes: k141_148_30 or k141_209_69 or k141_411_328 or k141_48_101 or k141_549_40

187. L-methionine S-oxide diffusion (extracellular)
   L-Methionine Sulfoxide [extracellular space] ⇌ L-Methionine Sulfoxide [periplasm]
   Genes: k141_148_30 or k141_209_69 or k141_411_328 or k141_48_101 or k141_549_40

188. L-methionine R-oxide diffusion (extracellular)
   L-methionine-R-sulfoxide [extracellular space] ⇌ L-methionine-R-sulfoxide [periplasm]
   Genes: k141_148_30 or k141_209_69 or k141_411_328 or k141_48_101 or k141_549_40

189. L-methionine transport via diffusion (extracellular to periplasm)
   L-Methionine [extracellular space] ⇌ L-Methionine [periplasm]
   Genes: k141_148_30 or k141_209_69 or k141_411_328 or k141_48_101 or k141_549_40

190. Magnesium (Mg+2) transport via diffusion (extracellular to periplasm)
   Magnesium [extracellular space] ⇌ Magnesium [periplasm]
   Genes: k141_148_30 or k141_209_69 or k141_411_328 or k141_48_101 or k141_549_40

191. S-methyl-L-methionine transport via diffusion (extracellular to periplasm)
   S-Methyl-L-methionine [extracellular space] ⇌ S-Methyl-L-methionine [periplasm]
   Genes: k141_148_30 or k141_209_69 or k141_411_328 or k141_48_101 or k141_549_40

192. Mannitol transport via diffusion (extracellular to periplasm)
   D-Mannitol [extracellular space] ⇌ D-Mannitol [periplasm]
   Genes: k141_148_30 or k141_209_69 or k141_411_328 or k141_48_101 or k141_549_40

193. Manganese (Mn+2) transport via diffusion (extracellular to periplasm)
   Manganese [extracellular space] ⇌ Manganese [periplasm]
   Genes: k141_148_30 or k141_209_69 or k141_411_328 or k141_48_101 or k141_549_40

194. Molybdate transport via diffusion (extracellular to periplasm)
   Molybdate [extracellular space] ⇌ Molybdate [periplasm]
   Genes: k141_148_30 or k141_209_69 or k141_411_328 or k141_48_101 or k141_549_40

195. Methanesulfonate transport via diffusion (extracellular to periplasm)
   Methanesulfonate [extracellular space] ⇌ Methanesulfonate [periplasm]
   Genes: k141_148_30 or k141_209_69 or k141_411_328 or k141_48_101 or k141_549_40

196. Nitrious oxide transport via diffusion (extracellular to periplasm)
   Nitrous oxide [extracellular space] ⇌ Nitrous oxide [periplasm]
   Genes: k141_148_30 or k141_209_69 or k141_411_328 or k141_48_101 or k141_549_40

197. Nicotinic acid transport via diffusion (extracellular to periplasm)
   Nicotinate [extracellular space] ⇌ Nicotinate [periplasm]
   Genes: k141_148_30 or k141_209_69 or k141_411_328 or k141_48_101 or k141_549_40

198. Sodium transport via diffusion (extracellular to periplasm)
   Sodium [extracellular space] ⇌ Sodium [periplasm]
   Genes: k141_148_30 or k141_209_69 or k141_411_328 or k141_48_101 or k141_549_40

199. Ammonia transport via diffusion (extracellular to periplasm)
   Ammonium [extracellular space] ⇌ Ammonium [periplasm]
   Genes: k141_148_30 or k141_209_69 or k141_411_328 or k141_48_101 or k141_549_40 (can also be spontaneous)

200. Nickel transport via diffusion (extracellular to periplasm)
   Nickel [extracellular space] ⇌ Nickel [periplasm]
   Genes: k141_148_30 or k141_209_69 or k141_411_328 or k141_48_101 or k141_549_40

201. NMN transport via diffusion (extracellular to periplasm)
   NMN [extracellular space] ⇌ NMN [periplasm]
   Genes: k141_148_30 or k141_209_69 or k141_411_328 or k141_48_101 or k141_549_40

202. Nitrite transport via diffusion (extracellular to periplasm)
   Nitrite [extracellular space] ⇌ Nitrite [periplasm]
   Genes: k141_148_30 or k141_209_69 or k141_411_328 or k141_48_101 or k141_549_40

203. Nitrate transport via diffusion (extracellular to periplasm)
   Nitrate [extracellular space] ⇌ Nitrate [periplasm]
   Genes: k141_148_30 or k141_209_69 or k141_411_328 or k141_48_101 or k141_549_40

204. Nitric oxide transport via diffusion (extracellular to periplasm)
   Nitric oxide [extracellular space] ⇌ Nitric oxide [periplasm]
   Genes: k141_148_30 or k141_209_69 or k141_411_328 or k141_48_101 or k141_549_40

205. Superoxide anion transport via diffusion (extracellular to periplasm)
   Superoxide anion [extracellular space] ⇌ Superoxide anion [periplasm]
   Genes: k141_148_30 or k141_209_69 or k141_411_328 or k141_48_101 or k141_549_40

206. Oxygen transport via diffusion (extracellular to periplasm)
   O2 [extracellular space] ⇌ O2 [periplasm]
   Genes: k141_148_30 or k141_209_69 or k141_411_328 or k141_48_101 or k141_549_40 (can also be spontaneous)

207. Oxaloacetate transport via diffusion extracellular to periplasm, EC 5.3.2.2
   Oxaloacetate [extracellular space] ⇌ Oxaloacetate [periplasm]
   Genes: k141_148_30 or k141_209_69 or k141_48_101 or k141_549_40

208. Octanoate transport via diffusion (extracellular to periplasm)
   Octanoate (n-C8:0) [extracellular space] ⇌ Octanoate (n-C8:0) [periplasm]
   Genes: k141_148_30 or k141_209_69 or k141_411_328 or k141_48_101 or k141_549_40

209. Ornithine transport via diffusion (extracellular to periplasm)
   Ornithine [extracellular space] ⇌ Ornithine [periplasm]
   Genes: k141_148_30 or k141_209_69 or k141_411_328 or k141_48_101 or k141_549_40

210. Orotate transport via diffusion (extracellular to periplasm)
   Orotate [extracellular space] ⇌ Orotate [periplasm]
   Genes: k141_148_30 or k141_209_69 or k141_411_328 or k141_48_101 or k141_549_40

211. Phenethylacetaldehyde transport via diffusion (extracellular to periplasm)
   Phenylacetaldehyde [extracellular space] ⇌ Phenylacetaldehyde [periplasm]
   Genes: k141_148_30 or k141_209_69 or k141_411_328 or k141_48_101 or k141_549_40

212. Phenethylamine transport via diffusion (extracellular to periplasm)
   Phenethylamine [extracellular space] ⇌ Phenethylamine [periplasm]
   Genes: k141_148_30 or k141_209_69 or k141_411_328 or k141_48_101 or k141_549_40

213. Phosphoenolpyruvate transport via diffusion extracellular to periplasm
   Phosphoenolpyruvate [extracellular space] ⇌ Phosphoenolpyruvate [periplasm]
   Genes: k141_148_30 or k141_209_69 or k141_48_101 or k141_549_40

214. L-phenylalanine transport via diffusion (extracellular to periplasm)
   L-Phenylalanine [extracellular space] ⇌ L-Phenylalanine [periplasm]
   Genes: k141_148_30 or k141_209_69 or k141_411_328 or k141_48_101 or k141_549_40

215. Phosphate transport via diffusion (extracellular to periplasm)
   Phosphate [extracellular space] ⇌ Phosphate [periplasm]
   Genes: k141_148_30 or k141_209_69 or k141_411_328 or k141_48_101 or k141_549_40

216. Pantothenate transport via diffusion (extracellular to periplasm)
   (R)-Pantothenate [extracellular space] ⇌ (R)-Pantothenate [periplasm]
   Genes: k141_148_30 or k141_209_69 or k141_411_328 or k141_48_101 or k141_549_40

217. Propanal transport via diffusion (extracellular to periplasm)
   Propanal [extracellular space] ⇌ Propanal [periplasm]
   Genes: k141_148_30 or k141_209_69 or k141_411_328 or k141_48_101 or k141_549_40

218. Propionate transport via diffusion
   Propionate (n-C3:0) [extracellular space] ⇌ Propionate (n-C3:0) [periplasm]
   Genes: k141_148_30 or k141_209_69 or k141_411_328 or k141_48_101 or k141_549_40

219. 3-phenylpropionate transport via diffusion (extracellular to periplasm)
   Phenylpropanoate [extracellular space] ⇌ Phenylpropanoate [periplasm]
   Genes: k141_148_30 or k141_209_69 or k141_411_328 or k141_48_101 or k141_549_40

220. Phosphonate transport via diffusion (extracellular to periplasm)
   Phosphonate [extracellular space] ⇌ Phosphonate [periplasm]
   Genes: k141_148_30 or k141_209_69 or k141_411_328 or k141_48_101 or k141_549_40

221. L-Prolinylglycine transport via diffusion (extracellular to periplasm)
   L-Prolinylglycine [extracellular space] ⇌ L-Prolinylglycine [periplasm]
   Genes: k141_148_30 or k141_209_69 or k141_411_328 or k141_48_101 or k141_549_40

222. L-proline transport via diffusion (extracellular to periplasm)
   L-Proline [extracellular space] ⇌ L-Proline [periplasm]
   Genes: k141_148_30 or k141_209_69 or k141_411_328 or k141_48_101 or k141_549_40

223. Phospho-L-serine transport via diffusion (extracellular to periplasm)
   O-Phospho-L-serine [extracellular space] ⇌ O-Phospho-L-serine [periplasm]
   Genes: k141_148_30 or k141_209_69 or k141_411_328 or k141_48_101 or k141_549_40

224. Pseudouridine transport via diffusion (extracellular to periplasm)
   Pseudouridine [extracellular space] ⇌ Pseudouridine [periplasm]
   Genes: k141_148_30 or k141_209_69 or k141_48_101 or k141_549_40

225. Putrescine transport via diffusion (extracellular to periplasm)
   Putrescine [extracellular space] ⇌ Putrescine [periplasm]
   Genes: k141_148_30 or k141_209_69 or k141_411_328 or k141_48_101 or k141_549_40

226. Pyridoxamine transport via diffusion (extracellular)
   Pyridoxamine [extracellular space] ⇌ Pyridoxamine [periplasm]
   Genes: k141_148_30 or k141_209_69 or k141_48_101 or k141_549_40

227. Pyridoxine transport via diffusion (extracellular)
   Pyridoxine [extracellular space] ⇌ Pyridoxine [periplasm]
   Genes: k141_148_30 or k141_209_69 or k141_48_101 or k141_549_40

228. Pyridoxal transport via diffusion (extracellular)
   Pyridoxal [extracellular space] ⇌ Pyridoxal [periplasm]
   Genes: k141_148_30 or k141_209_69 or k141_48_101 or k141_549_40

229. Pyruvate transport via diffusion (extracellular to periplasm)
   Pyruvate [extracellular space] ⇌ Pyruvate [periplasm]
   Genes: k141_148_30 or k141_209_69 or k141_411_328 or k141_48_101 or k141_549_40

230. Quinate transport via diffusion (extracellular to periplasm)
   Quinate [extracellular space] ⇌ Quinate [periplasm]
   Genes: k141_148_30 or k141_209_69 or k141_48_101 or k141_549_40

231. Ribose 5-phosphate transport via diffusion (extracellular to periplasm)
   Alpha-D-Ribose 5-phosphate [extracellular space] ⇌ Alpha-D-Ribose 5-phosphate [periplasm]
   Genes: k141_148_30 or k141_209_69 or k141_411_328 or k141_48_101 or k141_549_40

232. Raffinose transport transport via diffusion extracellular to periplasm
   Raffinose [extracellular space] ⇌ Raffinose [periplasm]
   Genes: k141_148_30 or k141_209_69 or k141_48_101 or k141_549_40

233. Ribose transport via diffusion (extracellular to periplasm)
   D-Ribose [extracellular space] ⇌ D-Ribose [periplasm]
   Genes: k141_148_30 or k141_209_69 or k141_411_328 or k141_48_101 or k141_549_40

234. L-rhamnose transport via diffusion (extracellular to periplasm)
   L-Rhamnose [extracellular space] ⇌ L-Rhamnose [periplasm]
   Genes: k141_148_30 or k141_209_69 or k141_411_328 or k141_48_101 or k141_549_40

235. D-sorbitol transport via diffusion (extracellular to periplasm)
   D-Sorbitol [extracellular space] ⇌ D-Sorbitol [periplasm]
   Genes: k141_148_30 or k141_209_69 or k141_411_328 or k141_48_101 or k141_549_40

236. Selenate transport via diffusion (extracellular to periplasm)
   Selenate [extracellular space] ⇌ Selenate [periplasm]
   Genes: k141_148_30 or k141_209_69 or k141_48_101 or k141_549_40

237. L-serine transport via diffusion (extracellular to periplasm)
   L-Serine [extracellular space] ⇌ L-Serine [periplasm]
   Genes: k141_148_30 or k141_209_69 or k141_411_328 or k141_48_101 or k141_549_40

238. Shikimate transport via diffusion (extracellular to periplasm)
   Shikimate [extracellular space] ⇌ Shikimate [periplasm]
   Genes: k141_148_30 or k141_209_69 or k141_411_328 or k141_48_101 or k141_549_40

239. Selenite transport via diffusion (extracellular to periplasm)
   Selenite [extracellular space] ⇌ Selenite [periplasm]
   Genes: k141_148_30 or k141_209_69 or k141_48_101 or k141_549_40

240. Sulfite transport via diffusion (extracellular to periplasm)
   Sulfite [extracellular space] ⇌ Sulfite [periplasm]
   Genes: k141_148_30 or k141_209_69 or k141_411_328 or k141_48_101 or k141_549_40

241. Sulfate transport via diffusion (extracellular to periplasm)
   Sulfate [extracellular space] ⇌ Sulfate [periplasm]
   Genes: k141_148_30 or k141_209_69 or k141_411_328 or k141_48_101 or k141_549_40

242. Spermidine transport via diffusion (extracellular to periplasm)
   Spermidine [extracellular space] ⇌ Spermidine [periplasm]
   Genes: k141_148_30 or k141_209_69 or k141_411_328 or k141_48_101 or k141_549_40

243. Succinate transport via diffusion (extracellular to periplasm)
   Succinate [extracellular space] ⇌ Succinate [periplasm]
   Genes: k141_148_30 or k141_209_69 or k141_411_328 or k141_48_101 or k141_549_40

244. Sucrose transport transport via diffusion (extracellular to periplasm)
   Sucrose [extracellular space] ⇌ Sucrose [periplasm]
   Genes: k141_148_30 or k141_209_69 or k141_323_7 or k141_48_101 or k141_549_40

245. Sucrose transport via permease
   Sucrose [periplasm] → Sucrose [cytosol]
   Genes: k141_272_41

246. Sulfoaceate transport via diffusion (extracellular to periplasm)
   Sulfoacetate [extracellular space] ⇌ Sulfoacetate [periplasm]
   Genes: k141_148_30 or k141_209_69 or k141_411_328 or k141_48_101 or k141_549_40

247. D Tagatose transport via diffusion extracellular to periplasm
   D-Tagatose [extracellular space] ⇌ D-Tagatose [periplasm]
   Genes: k141_148_30 or k141_209_69 or k141_48_101 or k141_549_40

248. D-tartrate transport via diffusion (extracellular to periplasm)
   D-tartrate [extracellular space] ⇌ D-tartrate [periplasm]
   Genes: k141_148_30 or k141_209_69 or k141_48_101 or k141_549_40

249. Tartrate transport via diffusion (extracellular to periplasm)
   L-tartrate [extracellular space] ⇌ L-tartrate [periplasm]
   Genes: k141_148_30 or k141_209_69 or k141_411_328 or k141_48_101 or k141_549_40

250. Taurine transport via diffusion (extracellular to periplasm)
   Taurine [extracellular space] ⇌ Taurine [periplasm]
   Genes: k141_148_30 or k141_209_69 or k141_411_328 or k141_48_101 or k141_549_40

251. Thiocyanate transport via diffusion (extracellular to periplasm)
   Thiocyanate [extracellular space] ⇌ Thiocyanate [periplasm]
   Genes: k141_148_30 or k141_209_69 or k141_411_328 or k141_48_101 or k141_549_40

252. Tetrathionate transport via diffusion extracellular to periplasm
   Tetrathionate [extracellular space] ⇌ Tetrathionate [periplasm]
   Genes: k141_148_30 or k141_209_69 or k141_48_101 or k141_549_40

253. Thymidine transport via diffusion (extracellular to periplasm)
   Thymidine [extracellular space] ⇌ Thymidine [periplasm]
   Genes: k141_148_30 or k141_209_69 or k141_411_328 or k141_48_101 or k141_549_40

254. Thiamine transport via diffusion (extracellular to periplasm)
   Thiamin [extracellular space] ⇌ Thiamin [periplasm]
   Genes: k141_148_30 or k141_209_69 or k141_411_328 or k141_48_101 or k141_549_40

255. Phospho-L-threonine transport via diffusion (extracellular to periplasm)
   L-Threonine O-3-phosphate [extracellular space] ⇌ L-Threonine O-3-phosphate [periplasm]
   Genes: k141_148_30 or k141_209_69 or k141_411_328 or k141_48_101 or k141_549_40

256. L-threonine transport via diffusion (extracellular to periplasm)
   L-Threonine [extracellular space] ⇌ L-Threonine [periplasm]
   Genes: k141_148_30 or k141_209_69 or k141_411_328 or k141_48_101 or k141_549_40

257. Thymine transport via diffusion (extracellular to periplasm)
   Thymine [extracellular space] ⇌ Thymine [periplasm]
   Genes: k141_148_30 or k141_209_69 or k141_411_328 or k141_48_101 or k141_549_40

258. Trimethylamine N-oxide transport via diffusion (extracellular to periplasm)
   Trimethylamine N-oxide [extracellular space] ⇌ Trimethylamine N-oxide [periplasm]
   Genes: k141_148_30 or k141_209_69 or k141_411_328 or k141_48_101 or k141_549_40

259. Trimethylamine transport via diffusion (extracellular to periplasm)
   Trimethylamine [extracellular space] ⇌ Trimethylamine [periplasm]
   Genes: k141_148_30 or k141_209_69 or k141_411_328 or k141_48_101 or k141_549_40

260. Trehalose transport via diffusion (extracellular to periplasm)
   Trehalose [extracellular space] ⇌ Trehalose [periplasm]
   Genes: k141_148_30 or k141_209_69 or k141_411_328 or k141_48_101 or k141_549_40

261. L-tryptophan transport via diffusion (extracellular to periplasm)
   L-Tryptophan [extracellular space] ⇌ L-Tryptophan [periplasm]
   Genes: k141_148_30 or k141_209_69 or k141_411_328 or k141_48_101 or k141_549_40

262. Thiosulfate transport via diffusion (extracellular to periplasm)
   Thiosulfate [extracellular space] ⇌ Thiosulfate [periplasm]
   Genes: k141_148_30 or k141_209_69 or k141_411_328 or k141_48_101 or k141_549_40

263. Tetracycline transport via diffusion (extracellular to periplasm)
   Tetracycline [extracellular space] ⇌ Tetracycline [periplasm]
   Genes: k141_148_30 or k141_209_69 or k141_48_101 or k141_549_40

264. Tyramine transport via diffusion (extracellular to periplasm)
   Tyramine [extracellular space] ⇌ Tyramine [periplasm]
   Genes: k141_148_30 or k141_209_69 or k141_411_328 or k141_48_101 or k141_549_40

265. Phopho-L-tyrosine transport via diffusion (extracellular to periplasm)
   Phosphotyrosine [extracellular space] ⇌ Phosphotyrosine [periplasm]
   Genes: k141_148_30 or k141_209_69 or k141_411_328 or k141_48_101 or k141_549_40

266. L-tyrosine transport via diffusion (extracellular to periplasm)
   L-Tyrosine [extracellular space] ⇌ L-Tyrosine [periplasm]
   Genes: k141_148_30 or k141_209_69 or k141_411_328 or k141_48_101 or k141_549_40

267. UDP-N-acetyl-D-glucosamine transport via diffusion (extracellular to periplasm)
   UDP-N-acetyl-D-glucosamine [extracellular space] ⇌ UDP-N-acetyl-D-glucosamine [periplasm]
   Genes: k141_148_30 or k141_209_69 or k141_411_328 or k141_48_101 or k141_549_40

268. UDP-N-acetyl-D-galactosamine transport via diffusion (extracellular to periplasm)
   UDP-N-acetyl-D-galactosamine [extracellular space] ⇌ UDP-N-acetyl-D-galactosamine [periplasm]
   Genes: k141_148_30 or k141_209_69 or k141_411_328 or k141_48_101 or k141_549_40

269. UDPgalactose transport via diffusion (extracellular to periplasm)
   UDPgalactose [extracellular space] ⇌ UDPgalactose [periplasm]
   Genes: k141_148_30 or k141_209_69 or k141_411_328 or k141_48_101 or k141_549_40

270. UDP-D-glucuronate transport via diffusion (extracellular to periplasm)
   UDP-D-glucuronate [extracellular space] ⇌ UDP-D-glucuronate [periplasm]
   Genes: k141_148_30 or k141_209_69 or k141_411_328 or k141_48_101 or k141_549_40

271. UDPglucose transport via diffusion (extracellular to periplasm)
   UDPglucose [extracellular space] ⇌ UDPglucose [periplasm]
   Genes: k141_148_30 or k141_209_69 or k141_411_328 or k141_48_101 or k141_549_40

272. UMP transport via diffusion (extracellular to periplasm)
   UMP [extracellular space] ⇌ UMP [periplasm]
   Genes: k141_148_30 or k141_209_69 or k141_411_328 or k141_48_101 or k141_549_40

273. Uric acid transport
   Urate [extracellular space] ⇌ Urate [periplasm]
   Genes: k141_148_30 or k141_209_69 or k141_48_101 or k141_549_40

274. Uracil transport via diffusion (extracellular to periplasm)
   Uracil [extracellular space] ⇌ Uracil [periplasm]
   Genes: k141_148_30 or k141_209_69 or k141_411_328 or k141_48_101 or k141_549_40

275. Urea transport via diffusion (extracellular to periplasm)
   Urea [extracellular space] ⇌ Urea [periplasm]
   Genes: k141_148_30 or k141_209_69 or k141_411_328 or k141_48_101 or k141_549_40

276. L-valine transport via diffusion (extracellular to periplasm)
   L-Valine [extracellular space] ⇌ L-Valine [periplasm]
   Genes: k141_148_30 or k141_209_69 or k141_411_328 or k141_48_101 or k141_549_40

277. Xanthine transport via diffusion (extracellular to periplasm)
   Xanthine [extracellular space] ⇌ Xanthine [periplasm]
   Genes: k141_148_30 or k141_209_69 or k141_411_328 or k141_48_101 or k141_549_40

278. XMP transport via diffusion (extracellular to periplasm)
   Xanthosine 5'-phosphate [extracellular space] ⇌ Xanthosine 5'-phosphate [periplasm]
   Genes: k141_148_30 or k141_209_69 or k141_411_328 or k141_48_101 or k141_549_40

279. Xanthosine transport via diffusion (extracellular to periplasm)
   Xanthosine [extracellular space] ⇌ Xanthosine [periplasm]
   Genes: k141_148_30 or k141_209_69 or k141_411_328 or k141_48_101 or k141_549_40

280. L-xylulose transport via diffusion (extracellular to periplasm)
   L-Xylulose [extracellular space] ⇌ L-Xylulose [periplasm]
   Genes: k141_148_30 or k141_209_69 or k141_411_328 or k141_48_101 or k141_549_40

281. D-xylose transport via diffusion (extracellular to periplasm)
   D-Xylose [extracellular space] ⇌ D-Xylose [periplasm]
   Genes: k141_148_30 or k141_209_69 or k141_411_328 or k141_48_101 or k141_549_40

282. Zinc (Zn+2) transport via diffusion (extracellular to periplasm)
   Zinc [extracellular space] ⇌ Zinc [periplasm]
   Genes: k141_148_30 or k141_209_69 or k141_411_328 or k141_48_101 or k141_549_40

Subsystem: Transport, Outer Membrane Porin